Cardiolipin Biosynthesis CL(16:1(9Z)/18:1(9Z)/20:0/20:4(5Z,8Z,11Z,14Z)) (SMP0098859, PW099882)

Organism: Drosophila melanogaster
Category: Metabolic

Summary:
Cardiolipin (CL) is an important component of the inner mitochondrial membrane where it constitutes about 20% of the total lipid composition. It is essential for the optimal function of numerous enzymes that are involved in mitochondrial energy metabolism (Wikipedia). Cardiolipin biosynthesis occurs mainly in the mitochondria, but there also exists an alternative synthesis route for CDP-diacylglycerol that takes place in the endoplasmic reticulum. This second route may supplement this pathway. All membrane-localized enzymes are coloured dark green in the image. First, dihydroxyacetone phosphate (or glycerone phosphate) from glycolysis is used by the cytosolic enzyme glycerol-3-phosphate dehydrogenase [NAD(+)] to synthesize sn-glycerol 3-phosphate. Second, the mitochondrial outer membrane enzyme glycerol-3-phosphate acyltransferase esterifies an acyl-group to the sn-1 position of sn-glycerol 3-phosphate to form 1-acyl-sn-glycerol 3-phosphate (lysophosphatidic acid or LPA). Third, the enzyme 1-acyl-sn-glycerol-3-phosphate acyltransferase converts LPA into phosphatidic acid (PA or 1,2-diacyl-sn-glycerol 3-phosphate) by esterifying an acyl-group to the sn-2 position of the glycerol backbone. PA is then transferred to the inner mitochondrial membrane to continue cardiolipin synthesis. Fourth, magnesium-dependent phosphatidate cytidylyltransferase catalyzes the conversion of PA into CDP-diacylglycerol. Fifth, CDP-diacylglycerol--glycerol-3-phosphate 3-phosphatidyltransferase synthesizes phosphatidylglycerophosphate (PGP). Sixth, phosphatidylglycerophosphatase and protein-tyrosine phosphatase dephosphorylates PGP to form phosphatidylglycerol (PG). Last, cardiolipin synthase catalyzes the synthesis of cardiolipin by transferring a phosphatidyl group from a second CDP-diacylglycerol to PG. It requires a divalent metal cation cofactor.

Proteins:
Phosphatidate cytidylyltransferase (CdsA-RA, B6IDT4); BcDNA.GH07066 (mino, Q9Y137); 1-acyl-sn-glycerol-3-phosphate acyltransferase (Agpat1, Q9VYJ4); Glycerol-3-phosphate dehydrogenase [NAD(+)], cytoplasmic (Gpdh, Q9VML0); CDP-diacylglycerol--glycerol-3-phosphate 3-phosphatidyltransferase (PL D, Q9VE36); Phosphatidylglycerophosphatase and protein-tyrosine phosphatase 1 (PTPMT1, Q9VCI6); Probable cardiolipin synthase (CMP-forming) (CLS, Q9VBN4)

Metabolites:
CDP-DG(16:1(9Z)/18:1(9Z)); CDP-DG(20:0/20:4(5Z,8Z,11Z,14Z)); CL(16:1(9Z)/18:1(9Z)/20:0/20:4(5Z,8Z,11Z,14Z)); Coenzyme A; Cytidine monophosphate; Cytidine triphosphate; Dihydroxyacetone phosphate; Glycerol 3-phosphate; Hydrogen Ion; LPA(16:1(9Z)/0:0); NAD; NADH; Oleoyl-CoA; PA(16:1(9Z)/18:1(9Z)); PG(16:1(9Z)/18:1(9Z)); PGP(16:1(9Z)/18:1(9Z)); Palmitoleyl-CoA; Phosphate; Pyrophosphate; Water

Steps:
1. NADH + Dihydroxyacetone phosphate + Hydrogen Ion => NAD + Glycerol 3-phosphate; catalyst: Glycerol-3-phosphate dehydrogenase [NAD(+)], cytoplasmic (Gpdh)
2. Palmitoleyl-CoA + Glycerol 3-phosphate => Coenzyme A + LPA(16:1(9Z)/0:0); catalyst: BcDNA.GH07066 (mino)
3. LPA(16:1(9Z)/0:0) + Oleoyl-CoA => PA(16:1(9Z)/18:1(9Z)) + Coenzyme A; catalyst: 1-acyl-sn-glycerol-3-phosphate acyltransferase (Agpat1)
4. Transport: PA(16:1(9Z)/18:1(9Z)) [Mitochondrial Outer Membrane] => PA(16:1(9Z)/18:1(9Z)) [Mitochondrial Inner Membrane]
5. PA(16:1(9Z)/18:1(9Z)) + Cytidine triphosphate => Pyrophosphate + CDP-DG(16:1(9Z)/18:1(9Z)); catalyst: Phosphatidate cytidylyltransferase (CdsA-RA); EC 2.7.7.41
6. Glycerol 3-phosphate + CDP-DG(16:1(9Z)/18:1(9Z)) => Cytidine monophosphate + PGP(16:1(9Z)/18:1(9Z)); catalyst: CDP-diacylglycerol--glycerol-3-phosphate 3-phosphatidyltransferase (PL D); EC 2.7.8.5
7. Water + PGP(16:1(9Z)/18:1(9Z)) => PG(16:1(9Z)/18:1(9Z)) + Phosphate; catalyst: Phosphatidylglycerophosphatase and protein-tyrosine phosphatase 1 (PTPMT1)
8. PG(16:1(9Z)/18:1(9Z)) + CDP-DG(20:0/20:4(5Z,8Z,11Z,14Z)) => Cytidine monophosphate + CL(16:1(9Z)/18:1(9Z)/20:0/20:4(5Z,8Z,11Z,14Z)); catalyst: Probable cardiolipin synthase (CMP-forming) (CLS)

Linked pathways:
Glycolysis via Dihydroxyacetone phosphate